Pathway: Fatty acid biosynthesis - Chlamydia trachomatis L2b/CV204
KEGG pathway ctrv00061
Organism: Chlamydia trachomatis L2b/CV204 (Prokaryotes > Bacteria > Chlamydiota > Chlamydia)
The steps and any description are KEGG's general ones. This genome's genes are matched to them by orthology.
Class: Metabolism > Lipid metabolism

Fatty acid biosynthesis, elongation (module M00083, complete in this genome):
Step 1: Acetyl-[acyl-carrier protein] + Malonyl-[acyl-carrier protein] => Acetoacetyl-[acp]. Acetyl-[acyl-carrier protein] + Malonyl-[acyl-carrier protein] <=> Acetoacetyl-[acp] + CO2 + Acyl-carrier protein (R04355, EC 2.3.1.179). Catalysed by 3-oxoacyl-[acyl-carrier-protein] synthase II: L2BCV204_00818.
Step 2: Acetoacetyl-[acp] <=> (3R)-3-Hydroxybutanoyl-[acyl-carrier protein]. (3R)-3-Hydroxybutanoyl-[acyl-carrier protein] + NADP+ <=> Acetoacetyl-[acp] + NADPH + H+ (R04533, EC 1.1.1.100). Catalysed by 3-oxoacyl-[acyl-carrier protein] reductase: L2BCV204_00242.
Step 3: (3R)-3-Hydroxybutanoyl-[acyl-carrier protein] <=> But-2-enoyl-[acyl-carrier protein]. (3R)-3-Hydroxybutanoyl-[acyl-carrier protein] <=> But-2-enoyl-[acyl-carrier protein] + H2O (R04428, EC 4.2.1.59). Catalysed by 3-hydroxyacyl-[acyl-carrier-protein] dehydratase: L2BCV204_00558.
Step 4: But-2-enoyl-[acyl-carrier protein] <=> Butyryl-[acp]. Butyryl-[acp] + NAD+ <=> But-2-enoyl-[acyl-carrier protein] + NADH + H+ (R04429, EC 1.3.1.9). Catalysed by enoyl-[acyl-carrier protein] reductase I: L2BCV204_00105. Alternatively: Butyryl-[acp] + NADP+ <=> But-2-enoyl-[acyl-carrier protein] + NADPH + H+ (R04430, EC 1.3.1.10). Catalysed by enoyl-[acyl-carrier protein] reductase I: L2BCV204_00105.
Step 5: Butyryl-[acp] + Malonyl-[acyl-carrier protein] => 3-Oxohexanoyl-[acp]. Butyryl-[acp] + Malonyl-[acyl-carrier protein] <=> 3-Oxohexanoyl-[acp] + CO2 + Acyl-carrier protein (R04952, EC 2.3.1.179). Catalysed by 3-oxoacyl-[acyl-carrier-protein] synthase II: L2BCV204_00818.
Step 6: 3-Oxohexanoyl-[acp] <=> (3R)-3-Hydroxyhexanoyl-[acyl-carrier protein]. (3R)-3-Hydroxyhexanoyl-[acyl-carrier protein] + NADP+ <=> 3-Oxohexanoyl-[acp] + NADPH + H+ (R04953, EC 1.1.1.100). Catalysed by 3-oxoacyl-[acyl-carrier protein] reductase: L2BCV204_00242.
Step 7: (3R)-3-Hydroxyhexanoyl-[acyl-carrier protein] <=> trans-Hex-2-enoyl-[acp]. (3R)-3-Hydroxyhexanoyl-[acyl-carrier protein] <=> trans-Hex-2-enoyl-[acp] + H2O (R04954, EC 4.2.1.59). Catalysed by 3-hydroxyacyl-[acyl-carrier-protein] dehydratase: L2BCV204_00558.
Step 8: trans-Hex-2-enoyl-[acp] <=> Hexanoyl-[acp]. Hexanoyl-[acp] + NAD+ <=> trans-Hex-2-enoyl-[acp] + NADH + H+ (R04955, EC 1.3.1.9). Catalysed by enoyl-[acyl-carrier protein] reductase I: L2BCV204_00105. Alternatively: Hexanoyl-[acp] + NADP+ <=> trans-Hex-2-enoyl-[acp] + NADPH + H+ (R04956, EC 1.3.1.10). Catalysed by enoyl-[acyl-carrier protein] reductase I: L2BCV204_00105.
Step 9: Hexanoyl-[acp] + Malonyl-[acyl-carrier protein] => 3-Oxooctanoyl-[acp]. Hexanoyl-[acp] + Malonyl-[acyl-carrier protein] <=> 3-Oxooctanoyl-[acp] + CO2 + Acyl-carrier protein (R04957, EC 2.3.1.179). Catalysed by 3-oxoacyl-[acyl-carrier-protein] synthase II: L2BCV204_00818.
Step 10: 3-Oxooctanoyl-[acp] <=> (3R)-3-Hydroxyoctanoyl-[acyl-carrier protein]. (3R)-3-Hydroxyoctanoyl-[acyl-carrier protein] + NADP+ <=> 3-Oxooctanoyl-[acp] + NADPH + H+ (R04536, EC 1.1.1.100). Catalysed by 3-oxoacyl-[acyl-carrier protein] reductase: L2BCV204_00242.
Step 11: (3R)-3-Hydroxyoctanoyl-[acyl-carrier protein] <=> trans-Oct-2-enoyl-[acp]. (3R)-3-Hydroxyoctanoyl-[acyl-carrier protein] <=> trans-Oct-2-enoyl-[acp] + H2O (R04537, EC 4.2.1.59). Catalysed by 3-hydroxyacyl-[acyl-carrier-protein] dehydratase: L2BCV204_00558.
Step 12: trans-Oct-2-enoyl-[acp] <=> Octanoyl-[acp]. Octanoyl-[acp] + NAD+ <=> trans-Oct-2-enoyl-[acp] + NADH + H+ (R04958, EC 1.3.1.9). Catalysed by enoyl-[acyl-carrier protein] reductase I: L2BCV204_00105. Alternatively: Octanoyl-[acp] + NADP+ <=> trans-Oct-2-enoyl-[acp] + NADPH + H+ (R04959, EC 1.3.1.10). Catalysed by enoyl-[acyl-carrier protein] reductase I: L2BCV204_00105.
Step 13: Octanoyl-[acp] + Malonyl-[acyl-carrier protein] => 3-Oxodecanoyl-[acp]. Octanoyl-[acp] + Malonyl-[acyl-carrier protein] <=> 3-Oxodecanoyl-[acp] + CO2 + Acyl-carrier protein (R04960, EC 2.3.1.179). Catalysed by 3-oxoacyl-[acyl-carrier-protein] synthase II: L2BCV204_00818.
Step 14: 3-Oxodecanoyl-[acp] <=> (3R)-3-Hydroxydecanoyl-[acyl-carrier protein]. (3R)-3-Hydroxydecanoyl-[acyl-carrier protein] + NADP+ <=> 3-Oxodecanoyl-[acp] + NADPH (R04534, EC 1.1.1.100). Catalysed by 3-oxoacyl-[acyl-carrier protein] reductase: L2BCV204_00242.
Step 15: (3R)-3-Hydroxydecanoyl-[acyl-carrier protein] <=> trans-Dec-2-enoyl-[acp]. (3R)-3-Hydroxydecanoyl-[acyl-carrier protein] <=> trans-Dec-2-enoyl-[acp] + H2O (R04535, EC 4.2.1.59). Catalysed by 3-hydroxyacyl-[acyl-carrier-protein] dehydratase: L2BCV204_00558.
Step 16: trans-Dec-2-enoyl-[acp] <=> Decanoyl-[acp]. Decanoyl-[acp] + NAD+ <=> trans-Dec-2-enoyl-[acp] + NADH + H+ (R04961, EC 1.3.1.9). Catalysed by enoyl-[acyl-carrier protein] reductase I: L2BCV204_00105. Alternatively: Decanoyl-[acp] + NADP+ <=> trans-Dec-2-enoyl-[acp] + NADPH + H+ (R04962, EC 1.3.1.10). Catalysed by enoyl-[acyl-carrier protein] reductase I: L2BCV204_00105.
Step 17: Decanoyl-[acp] + Malonyl-[acyl-carrier protein] => 3-Oxododecanoyl-[acp]. Decanoyl-[acp] + Malonyl-[acyl-carrier protein] <=> 3-Oxododecanoyl-[acp] + CO2 + Acyl-carrier protein (R04963, EC 2.3.1.179). Catalysed by 3-oxoacyl-[acyl-carrier-protein] synthase II: L2BCV204_00818.
Step 18: 3-Oxododecanoyl-[acp] <=> (3R)-3-Hydroxydodecanoyl-[acyl-carrier protein]. (3R)-3-Hydroxydodecanoyl-[acyl-carrier protein] + NADP+ <=> 3-Oxododecanoyl-[acp] + NADPH + H+ (R04964, EC 1.1.1.100). Catalysed by 3-oxoacyl-[acyl-carrier protein] reductase: L2BCV204_00242.
Step 19: (3R)-3-Hydroxydodecanoyl-[acyl-carrier protein] <=> trans-Dodec-2-enoyl-[acp]. (3R)-3-Hydroxydodecanoyl-[acyl-carrier protein] <=> trans-Dodec-2-enoyl-[acp] + H2O (R04965, EC 4.2.1.59). Catalysed by 3-hydroxyacyl-[acyl-carrier-protein] dehydratase: L2BCV204_00558.
Step 20: trans-Dodec-2-enoyl-[acp] <=> Dodecanoyl-[acyl-carrier protein]. Dodecanoyl-[acyl-carrier protein] + NAD+ <=> trans-Dodec-2-enoyl-[acp] + NADH + H+ (R04724, EC 1.3.1.9). Catalysed by enoyl-[acyl-carrier protein] reductase I: L2BCV204_00105. Alternatively: Dodecanoyl-[acyl-carrier protein] + NADP+ <=> trans-Dodec-2-enoyl-[acp] + NADPH + H+ (R04725, EC 1.3.1.10). Catalysed by enoyl-[acyl-carrier protein] reductase I: L2BCV204_00105.
Step 21: Dodecanoyl-[acyl-carrier protein] + Malonyl-[acyl-carrier protein] => 3-Oxotetradecanoyl-[acp]. Dodecanoyl-[acyl-carrier protein] + Malonyl-[acyl-carrier protein] <=> 3-Oxotetradecanoyl-[acp] + CO2 + Acyl-carrier protein (R04726, EC 2.3.1.179). Catalysed by 3-oxoacyl-[acyl-carrier-protein] synthase II: L2BCV204_00818.
Step 22: 3-Oxotetradecanoyl-[acp] <=> (3R)-3-Hydroxytetradecanoyl-[acyl-carrier protein]. (3R)-3-Hydroxytetradecanoyl-[acyl-carrier protein] + NADP+ <=> 3-Oxotetradecanoyl-[acp] + NADPH + H+ (R04566, EC 1.1.1.100). Catalysed by 3-oxoacyl-[acyl-carrier protein] reductase: L2BCV204_00242.
Step 23: (3R)-3-Hydroxytetradecanoyl-[acyl-carrier protein] <=> trans-Tetradec-2-enoyl-[acp]. (3R)-3-Hydroxytetradecanoyl-[acyl-carrier protein] <=> trans-Tetradec-2-enoyl-[acp] + H2O (R04568, EC 4.2.1.59). Catalysed by 3-hydroxyacyl-[acyl-carrier-protein] dehydratase: L2BCV204_00558.
Step 24: trans-Tetradec-2-enoyl-[acp] <=> Tetradecanoyl-[acp]. Tetradecanoyl-[acp] + NAD+ <=> trans-Tetradec-2-enoyl-[acp] + NADH + H+ (R04966, EC 1.3.1.9). Catalysed by enoyl-[acyl-carrier protein] reductase I: L2BCV204_00105. Alternatively: Tetradecanoyl-[acp] + NADP+ <=> trans-Tetradec-2-enoyl-[acp] + NADPH + H+ (R04967, EC 1.3.1.10). Catalysed by enoyl-[acyl-carrier protein] reductase I: L2BCV204_00105.
Step 25: Tetradecanoyl-[acp] + Malonyl-[acyl-carrier protein] => 3-Oxohexadecanoyl-[acp]. Tetradecanoyl-[acp] + Malonyl-[acyl-carrier protein] <=> 3-Oxohexadecanoyl-[acp] + CO2 + Acyl-carrier protein (R04968, EC 2.3.1.179). Catalysed by 3-oxoacyl-[acyl-carrier-protein] synthase II: L2BCV204_00818.
Step 26: 3-Oxohexadecanoyl-[acp] <=> (3R)-3-Hydroxypalmitoyl-[acyl-carrier protein]. (3R)-3-Hydroxypalmitoyl-[acyl-carrier protein] + NADP+ <=> 3-Oxohexadecanoyl-[acp] + NADPH + H+ (R04543, EC 1.1.1.100). Catalysed by 3-oxoacyl-[acyl-carrier protein] reductase: L2BCV204_00242.
Step 27: (3R)-3-Hydroxypalmitoyl-[acyl-carrier protein] <=> trans-Hexadec-2-enoyl-[acp]. (3R)-3-Hydroxypalmitoyl-[acyl-carrier protein] <=> trans-Hexadec-2-enoyl-[acp] + H2O (R04544, EC 4.2.1.59). Catalysed by 3-hydroxyacyl-[acyl-carrier-protein] dehydratase: L2BCV204_00558.
Step 28: trans-Hexadec-2-enoyl-[acp] <=> Hexadecanoyl-[acp]. Hexadecanoyl-[acp] + NAD+ <=> trans-Hexadec-2-enoyl-[acp] + NADH + H+ (R04969, EC 1.3.1.9). Catalysed by enoyl-[acyl-carrier protein] reductase I: L2BCV204_00105. Alternatively: Hexadecanoyl-[acp] + NADP+ <=> trans-Hexadec-2-enoyl-[acp] + NADPH + H+ (R04970, EC 1.3.1.10). Catalysed by enoyl-[acyl-carrier protein] reductase I: L2BCV204_00105.

Fatty acid biosynthesis, initiation (module M00082, complete in this genome):
Step 1: Acetyl-CoA <=> Malonyl-CoA. ATP + Acetyl-CoA + HCO3- <=> ADP + Orthophosphate + Malonyl-CoA (R00742, EC 6.4.1.2). Catalysed by acetyl-CoA carboxylase, biotin carboxylase subunit: L2BCV204_00126; acetyl-CoA carboxylase carboxyl transferase subunit alpha: L2BCV204_00270; acetyl-CoA carboxylase carboxyl transferase subunit beta: L2BCV204_00298; acetyl-CoA carboxylase biotin carboxyl carrier protein: L2BCV204_00125.
Step 2: Malonyl-CoA => Malonyl-[acyl-carrier protein]. Malonyl-CoA + Acyl-carrier protein <=> CoA + Malonyl-[acyl-carrier protein] (R01626, EC 2.3.1.39). Catalysed by [acyl-carrier-protein] S-malonyltransferase: L2BCV204_00243.
Step 3: From the substrate of step 1: Acetyl-CoA => Acetyl-[acyl-carrier protein]. Reaction R01624. No gene is listed for this step.
Step 4: Acetyl-[acyl-carrier protein] + Malonyl-[acyl-carrier protein] => Acetoacetyl-[acp]. Reaction R04355 (L2BCV204_00818), as in step 1 of module M00083.
Alternative to steps 3-4: Acetyl-CoA + Malonyl-[acyl-carrier protein] => Acetoacetyl-[acp]. Acetyl-CoA + Malonyl-[acyl-carrier protein] <=> Acetoacetyl-[acp] + CoA + CO2 (R10707, EC 2.3.1.180). Catalysed by 3-oxoacyl-[acyl-carrier-protein] synthase III: L2BCV204_00244.

Further reactions:
Acyl-[acyl-carrier protein] + Malonyl-[acyl-carrier protein] => 3-Oxoacyl-[acyl-carrier protein]. Acyl-[acyl-carrier protein] + Malonyl-[acyl-carrier protein] <=> 3-Oxoacyl-[acyl-carrier protein] + CO2 + Acyl-carrier protein (R02768, EC 2.3.1.179). Catalysed by 3-oxoacyl-[acyl-carrier-protein] synthase II: L2BCV204_00818.
3-Oxoacyl-[acyl-carrier protein] <=> (3R)-3-Hydroxyacyl-[acyl-carrier protein]. (3R)-3-Hydroxyacyl-[acyl-carrier protein] + NADP+ <=> 3-Oxoacyl-[acyl-carrier protein] + NADPH + H+ (R02767, EC 1.1.1.100). Catalysed by 3-oxoacyl-[acyl-carrier protein] reductase: L2BCV204_00242.
(3R)-3-Hydroxyacyl-[acyl-carrier protein] <=> trans-2,3-Dehydroacyl-[acyl-carrier protein]. (3R)-3-Hydroxyacyl-[acyl-carrier protein] <=> trans-2,3-Dehydroacyl-[acyl-carrier protein] + H2O (R10208, EC 4.2.1.59). Catalysed by 3-hydroxyacyl-[acyl-carrier-protein] dehydratase: L2BCV204_00558.
trans-2,3-Dehydroacyl-[acyl-carrier protein] <=> Acyl-[acyl-carrier protein]. Acyl-[acyl-carrier protein] + NAD+ <=> trans-2,3-Dehydroacyl-[acyl-carrier protein] + NADH + H+ (R01403, EC 1.3.1.9). Catalysed by enoyl-[acyl-carrier protein] reductase I: L2BCV204_00105.
trans-2,3-Dehydroacyl-[acyl-carrier protein] <=> Acyl-[acyl-carrier protein]. Acyl-[acyl-carrier protein] + NADP+ <=> trans-2,3-Dehydroacyl-[acyl-carrier protein] + NADPH + H+ (R01404, EC 1.3.1.10). Catalysed by enoyl-[acyl-carrier protein] reductase I: L2BCV204_00105.
Hexadecanoyl-[acp] + Malonyl-[acyl-carrier protein] => 3-Oxostearoyl-[acp]. Hexadecanoyl-[acp] + Malonyl-[acyl-carrier protein] <=> 3-Oxostearoyl-[acp] + Acyl-carrier protein + CO2 (R07762, EC 2.3.1.179). Catalysed by 3-oxoacyl-[acyl-carrier-protein] synthase II: L2BCV204_00818.
3-Oxostearoyl-[acp] <=> (3R)-3-Hydroxyoctadecanoyl-[acyl-carrier protein]. 3-Oxostearoyl-[acp] + NADPH + H+ <=> (3R)-3-Hydroxyoctadecanoyl-[acyl-carrier protein] + NADP+ (R07763, EC 1.1.1.100). Catalysed by 3-oxoacyl-[acyl-carrier protein] reductase: L2BCV204_00242.
(3R)-3-Hydroxyoctadecanoyl-[acyl-carrier protein] <=> (2E)-Octadecenoyl-[acp]. (3R)-3-Hydroxyoctadecanoyl-[acyl-carrier protein] <=> (2E)-Octadecenoyl-[acp] + H2O (R07764, EC 2.3.1.-, 4.2.1.-). Catalysed by 3-hydroxyacyl-[acyl-carrier-protein] dehydratase: L2BCV204_00558.
(2E)-Octadecenoyl-[acp] <=> Octadecanoyl-[acyl-carrier protein]. (2E)-Octadecenoyl-[acp] + NADH + H+ <=> Octadecanoyl-[acyl-carrier protein] + NAD+ (R07765, EC 1.3.1.9). Catalysed by enoyl-[acyl-carrier protein] reductase I: L2BCV204_00105.

Other genes on the map:
L2BCV204_00241: acyl carrier protein [K02078]

Modules complete in this genome:
Fatty acid biosynthesis, initiation (M00082)
Fatty acid biosynthesis, elongation (M00083)
